Starch and sucrose metabolism - Streptomyces sp. PAMC 26508
KEGG pathway strp00500
Organism: Streptomyces sp. PAMC 26508 (Prokaryotes > Bacteria > Actinomycetota > Streptomyces)
Projected from a reference pathway through KEGG orthologs, so not all of it need apply to this organism.
Class: Metabolism > Carbohydrate metabolism

Trehalose biosynthesis, D-glucose-1P => trehalose (module M00565, partly present)
1. D-Glucose 1-phosphate => ADP-glucose. Reaction R00948. No gene is listed for this step.
2. ADP-glucose => Amylose. Reaction R02421. No gene is listed for this step.
3. Amylose <=> Starch (R02110, EC 2.4.1.18). Catalysed by 1,4-alpha-glucan branching enzyme: F750_4933.
4. Starch => Maltodextrin. Starch + n H2O <=> (n+1) Maltodextrin (R11261, EC 3.2.1.68). Catalysed by isoamylase: F750_4946, F750_5668.
5. Maltodextrin <=> 1-alpha-D-[(1->4)-alpha-D-Glucosyl](n-1)-alpha-D-glucopyranoside (R01824, EC 5.4.99.15). Catalysed by (1->4)-alpha-D-glucan 1-alpha-D-glucosylmutase: F750_5667.
6. 1-alpha-D-[(1->4)-alpha-D-Glucosyl](n-1)-alpha-D-glucopyranoside => alpha,alpha-Trehalose. 1-alpha-D-[(1->4)-alpha-D-Glucosyl](n-1)-alpha-D-glucopyranoside + H2O <=> alpha,alpha-Trehalose + Maltodextrin (R11256, EC 3.2.1.141). Catalysed by maltooligosyltrehalose trehalohydrolase: F750_5662.

Glycogen degradation, glycogen => glucose-6P (module M00855, partly present)
1. Starch => D-Glucose 1-phosphate. Starch + Orthophosphate <=> Amylose + D-Glucose 1-phosphate (R02111, EC 2.4.1.1). Catalysed by glycogen phosphorylase: F750_4939; 4-alpha-glucanotransferase: F750_2482.
2. D-Glucose 1-phosphate <=> D-Glucose 6-phosphate (R08639, EC 5.4.2.2). Catalysed by phosphoglucomutase: F750_0596.

Further reactions
D-Glucose 1-phosphate => UDP-glucose. UTP + D-Glucose 1-phosphate <=> Diphosphate + UDP-glucose (R00289, EC 2.7.7.9). Catalysed by UTP--glucose-1-phosphate uridylyltransferase: F750_3033.
D-Glucose => D-Glucose 6-phosphate. ATP + D-Glucose <=> ADP + D-Glucose 6-phosphate (R00299, EC 2.7.1.2). Catalysed by glucokinase: F750_0825, F750_1990, F750_3996, F750_5716, F750_5834.
D-Glucose 6-phosphate <=> D-Fructose 6-phosphate (R00771, EC 5.3.1.9). Catalysed by glucose-6-phosphate isomerase: F750_1798.
UDP-glucose + D-Glucose 6-phosphate => alpha,alpha'-Trehalose 6-phosphate. UDP-glucose + alpha-D-Glucose 6-phosphate <=> UDP + alpha,alpha'-Trehalose 6-phosphate (R02737, EC 2.4.1.15). Catalysed by trehalose 6-phosphate synthase: F750_4000.
alpha,alpha'-Trehalose 6-phosphate => alpha,alpha-Trehalose. alpha,alpha'-Trehalose 6-phosphate + H2O <=> alpha,alpha-Trehalose + Orthophosphate (R02778, EC 3.1.3.12). Catalysed by trehalose 6-phosphate phosphatase: F750_3999.
alpha,alpha-Trehalose => alpha,alpha'-Trehalose 6-phosphate. alpha,alpha-Trehalose + Protein N(pi)-phospho-L-histidine <=> alpha,alpha'-Trehalose 6-phosphate + Protein histidine (R02780, EC 2.7.1.201). Catalysed by sugar PTS system EIIA component: F750_1136.
alpha-Maltose 1-phosphate => Amylose. alpha-Maltose 1-phosphate + Amylose(n) <=> Orthophosphate + Amylose(n+2) (R09994, EC 2.4.99.16). Catalysed by starch synthase (maltosyl-transferring): F750_4937.
Cellulose => Cellobiose. Cellulose + H2O <=> Cellulose + Cellobiose (R02886, EC 3.2.1.91). Catalysed by cellulose 1,4-beta-cellobiosidase: F750_0531.
Cellobiose => D-Glucose. Cellobiose + H2O <=> 2 D-Glucose (R00306, EC 3.2.1.21). Catalysed by beta-glucosidase: F750_2592, F750_5015, F750_5032, F750_6097; beta-glucosidase: F750_2621, F750_4619, F750_5031, F750_5584, F750_5663.
6-Phospho-beta-D-glucosyl-(1,4)-D-glucose => D-Glucose 6-phosphate + D-Glucose. 6-Phospho-beta-D-glucosyl-(1,4)-D-glucose + H2O <=> D-Glucose + D-Glucose 6-phosphate (R00839, EC 3.2.1.86). Catalysed by 6-phospho-beta-glucosidase: F750_2491, F750_6133.
Cellulose => Cellodextrin. Cellulose + H2O <=> Cellulose + Cellodextrin (R11307, EC 3.2.1.4). Catalysed by endoglucanase: celA (F750_5063), F750_5941, F750_6288, F750_6839.
Cellodextrin => Cellobiose + D-Glucose. Cellodextrin + (n-2) H2O <=> (n-2) D-Glucose + Cellobiose (R02887, EC 3.2.1.21). Catalysed by beta-glucosidase: F750_2592, F750_5015, F750_5032, F750_6097; beta-glucosidase: F750_2621, F750_4619, F750_5031, F750_5584, F750_5663.
Cellodextrin <=> Cellobiose (R11308, EC 3.2.1.4, 3.2.1.91). Catalysed by endoglucanase: celA, F750_5941, F750_6288, F750_6839; cellulose 1,4-beta-cellobiosidase: F750_0531.
Starch <=> Dextrin + Maltose (R02112, EC 3.2.1.1). Catalysed by alpha-amylase: F750_2074; maltose alpha-D-glucosyltransferase / alpha-amylase: F750_4936.
Maltose => D-Glucose. Maltose + H2O <=> 2 D-Glucose (R00028, EC 3.2.1.20). Catalysed by alpha-glucosidase: F750_0652, F750_1140, F750_2087.
Maltose <=> alpha,alpha-Trehalose (R01557, EC 5.4.99.16). Catalysed by maltose alpha-D-glucosyltransferase / alpha-amylase: F750_4936.
Maltose => Maltose 6'-phosphate. Protein N(pi)-phospho-L-histidine + Maltose <=> Protein histidine + Maltose 6'-phosphate (R04111, EC 2.7.1.208). Catalysed by sugar PTS system EIIA component: F750_1136; maltose/glucose PTS system EIICB component: F750_0909.
Maltose => D-Glucose + Amylose. Amylose + n D-Glucose <=> n Maltose (R05196, EC 2.4.1.25). Catalysed by 4-alpha-glucanotransferase: F750_2482.
Maltose => alpha-Maltose 1-phosphate. ATP + Maltose <=> ADP + alpha-Maltose 1-phosphate (R09945, EC 2.7.1.175). Catalysed by maltokinase: F750_4934.
Maltodextrin => Maltose. Maltodextrin + H2O <=> Maltose (R11262, EC 3.2.1.1). Catalysed by alpha-amylase: F750_2074; maltose alpha-D-glucosyltransferase / alpha-amylase: F750_4936.
Sucrose => D-Glucose + D-Fructose. Sucrose + H2O <=> D-Fructose + D-Glucose (R00801, EC 3.2.1.20). Catalysed by alpha-glucosidase: F750_0652, F750_1140, F750_2087.
D-Fructose => D-Fructose 6-phosphate. ATP + D-Fructose <=> ADP + D-Fructose 6-phosphate (R00760, EC 2.7.1.4). Catalysed by fructokinase: F750_0646, F750_0696.
Sucrose => Sucrose 6-phosphate. Sucrose + Protein N(pi)-phospho-L-histidine <=> Sucrose 6-phosphate + Protein histidine (R00811, EC 2.7.1.211). Catalysed by sucrose PTS system EIIBCA or EIIBC component: F750_4022.
beta-D-Glucoside => D-Glucose. beta-D-Glucoside + H2O <=> D-Glucose + ROH (R03527, EC 3.2.1.21). Catalysed by beta-glucosidase: F750_2592, F750_5015, F750_5032, F750_6097; beta-glucosidase: F750_2621, F750_4619, F750_5031, F750_5584, F750_5663.

Compounds on the reference map, across all species
UDP-glucose; D-Glucose; D-Fructose 6-phosphate; Sucrose; D-Glucose 6-phosphate; D-Fructose; D-Glucose 1-phosphate; Cellobiose; Maltose; Isomaltose; Starch; Dextran; GDP-glucose; ADP-glucose; CDP-glucose; beta-D-Glucose 1-phosphate; alpha,alpha'-Trehalose 6-phosphate; Amylose; Dextrin; Cellulose; beta-D-Glucoside; 1,3-beta-D-Glucan; Cyclomaltodextrin; alpha,alpha-Trehalose; alpha-D-Glucose 1,6-bisphosphate; Levanbiose; Cellodextrin; Maltodextrin; Sucrose 6'-phosphate; Maltose 6'-phosphate; (2,1-beta-D-Fructosyl)n; 6-Phospho-beta-D-glucosyl-(1,4)-D-glucose; 3-Ketosucrose; Levan; 1-alpha-D-[(1->4)-alpha-D-Glucosyl](n-1)-alpha-D-glucopyranoside; Sucrose 6-phosphate; alpha-Maltose 1-phosphate

Related pathways
Glycolysis / Gluconeogenesis; Mycolic acid biosynthesis; Amino sugar and nucleotide sugar metabolism
